Nitrogen metabolism in an organism or community that the file does not name
Subsystem of Variovorax_CF313_pacbio.gbk_genome_proteins_newids (pranjan77/syncom_tests), a genome-scale metabolic model of an organism or community that the file does not name. It holds 3 reactions and 1 gene.
The model file names no subsystems; reactions are grouped by the subsystem or pathway that their identifiers have in BiGG, VMH, KEGG or MetaCyc, so a group may be only a fragment of its pathway.

1. Carbamate kinase, EC 2.7.2.2
   ATP + CO2 + Ammonium <=> ADP + Carbamoyl phosphate + 2 H+  (cytosol)

2. Glutamate dehydrogenase (NAD), EC 1.4.1.2, 1.4.1.3, 1.4.1.4
   L-Glutamate + H2O + NAD+ <=> 2-Oxoglutarate + 2 H+ + NADH + Ammonia  (cytosol)
   Genes: Variovorax_CF313_pacbio_PROKKA_00052

3. Carboxylic acid dissociation
   CO2 + H2O <=> Carbonic acid  (cytosol)